AGORA2 Lactobacillus ruminis DSM 20403 NBRC 102161: Arginine and proline metabolism
Organism: Lactobacillus ruminis DSM 20403 NBRC 102161
15 reactions and 14 genes.
Reactions are grouped by the subsystem they have in other AGORA2 strains.

- 5-Deoxyadenosine + Water -> 5-deoxyribose + Adenine in the cytoplasm. 5-deoxyadenosine nuclosidase, no gene assigned.
- N(2)-acetyl-L-ornithine + 2-Oxoglutarate <-> 2-acetamido-5-oxopentanoate + L-glutamate in the cytoplasm. acetylornithine transaminase (EC 2.6.1.11), encoded by LRU01S_RS08280 or LRU01S_RS03980.
- ATP + L-glutamate -> ADP + L-Glutamate 5-phosphate in the cytoplasm. glutamate 5-kinase (EC 2.7.2.11), encoded by LRU01S_RS09005.
- L-Glutamate 5-phosphate + proton + Nicotinamide adenine dinucleotide phosphate - reduced <-> L-Glutamate 5-semialdehyde + Nicotinamide adenine dinucleotide phosphate + hydrogenphosphate in the cytoplasm. Glutamate-5-semialdehyde dehydrogenase, reversible (EC 1.2.1.41), encoded by LRU01S_RS09000.
- N(2)-acetyl-L-ornithine + L-glutamate <-> N-acetyl-L-glutamate(2-) + Ornithine in the cytoplasm. ornithine transacetylase (EC 2.3.1.35), encoded by LRU01S_RS08290.
- N-acetyl-L-glutamate(2-) + ATP -> N-acetyl-L-gamma-glutamyl phosphate(3-) + ADP in the cytoplasm. acetylglutamate kinase (EC 2.7.2.8), encoded by LRU01S_RS08285.
- 4-Guanidinobutanamide + Water -> 4-Guanidinobutanoate + Ammonium in the cytoplasm. amidase (EC 3.5.1.4), encoded by LRU01S_RS08020.
- Water + 2-Phenylacetamide -> Ammonium + phenylacetate in the cytoplasm. amidase (EC 3.5.1.4), encoded by LRU01S_RS08020.
- Acetamide + Water -> Acetate + Ammonium in the cytoplasm. amidase (EC 3.5.1.4), encoded by LRU01S_RS08020.
- Acrylamide + Water -> acrylate + Ammonium in the cytoplasm. amidase (EC 3.5.1.4), encoded by LRU01S_RS08020.
- L-arginine + Water -> L-citrulline + Ammonium in the cytoplasm. Arginine deiminase (EC 3.5.3.6), encoded by LRU01S_RS04005.
- 2-Oxoglutarate + erythro-4-hydroxy-L-glutamate(1-) -> 4-hydroxy-2-oxoglutarate(2-) + L-glutamate in the cytoplasm. L-Erythro-4-Hydroxyglutamate:2-Oxoglutarate Aminotransferase (EC 2.6.1.1), encoded by LRU01S_RS04870 or LRU01S_RS04080 or LRU01S_RS01345 or LRU01S_RS01480.
- 5-Methylthioadenosine + Water -> 5-Methylthio-D-ribose + Adenine in the cytoplasm. methylthioadenosine nucleosidase (EC 3.2.2.16), encoded by LRU01S_RS02760 and LRU01S_RS02760.
- Nicotinamide adenine dinucleotide phosphate + L-proline <-> 1-Pyrroline-5-carboxylate + 2 proton + Nicotinamide adenine dinucleotide phosphate - reduced in the cytoplasm. L-ProlineNADP+ 5-oxidoreductase (EC 1.5.1.2), encoded by LRU01S_RS07255.
- Nicotinamide adenine dinucleotide + L-proline -> 1-Pyrroline-5-carboxylate + 2 proton + Nicotinamide adenine dinucleotide - reduced in the cytoplasm. L-ProlineNAD+ 5-Oxidoreductase (EC 1.5.1.2, 1.5.99.8), encoded by LRU01S_RS07255.

Genes: LRU01S_RS08285, LRU01S_RS08280, LRU01S_RS03980, LRU01S_RS08020, LRU01S_RS04005, LRU01S_RS04870, LRU01S_RS04080, LRU01S_RS01345, LRU01S_RS01480, LRU01S_RS09000, LRU01S_RS09005, LRU01S_RS02760, LRU01S_RS08290, LRU01S_RS07255